Aminoacyl-tRNA biosynthesis in Neisseria meningitidis serogroup B (strain NZ-05/33)
Subsystem of Path2Models BMID000000142612, a genome-scale metabolic model of Neisseria meningitidis serogroup B (strain NZ-05/33). It holds 22 reactions and 24 genes.
The model assigns no subsystems; reactions are grouped by the KEGG pathway of their KEGG reaction, so a group may be only a fragment of its pathway. Arrows are two-way because the pipeline did not curate directions.

1. 10-Formyltetrahydrofolate:L-methionyl-tRNA N-formyltransferase (MNXR55425_i), EC 2.1.2.9
   (6S)-5,6,7,8-tetrahydrofolate + N-formylmethionyl-tRNA(fMet) <-> 10-formyltetrahydrofolate(2-) + Met-tRNA(Met)  (intracellular)
   Genes: NMBNZ0533_0111
   KEGG R03940

2. L-Methionine:tRNAMet ligase (AMP-forming) (MNXR48613_i), EC 6.1.1.10
   H(+) + diphosphate(3-) + AMP + Met-tRNA(Met) <-> ATP + L-methionine zwitterion + tRNA(Met)  (intracellular)
   Genes: NMBNZ0533_0035
   KEGG R03659

3. L-Cysteine:tRNA(Cys) ligase (AMP-forming) (MNXR55176_i), EC 6.1.1.16
   H(+) + ATP + L-cysteine zwitterion + tRNA(Cys) <-> diphosphate(3-) + AMP + L-cysteinyl-tRNA(Cys)  (intracellular)
   Genes: NMBNZ0533_2017
   KEGG R03650

4. L-glutamate:tRNA(Glu) ligase (AMP-forming) (MNXR48752_i), EC 6.1.1.17, 6.1.1.24
   ATP + L-glutamate + tRNA(Glu) <-> diphosphate(3-) + AMP + L-glutamyl-tRNA(Glu)  (intracellular)
   Genes: NMBNZ0533_0003
   KEGG R05578

5. Glu-tRNA(Gln):L-glutamine amido-ligase(ADP-forming) (MNXR59559_i), EC 6.3.5.7
   H2O + ATP + L-glutamine zwitterion + L-glutamyl-tRNA(Glu) <-> 2 H(+) + ADP + L-glutamate + Gln-tRNA(Gln) + phosphate  (intracellular)
   Genes: NMBNZ0533_1342 or NMBNZ0533_1343 or NMBNZ0533_1345
   KEGG R03905

6. L-Glutamine:tRNA(Gln) ligase (AMP-forming) (MNXR35885_i), EC 6.1.1.18
   H(+) + diphosphate(3-) + AMP + Gln-tRNA(Gln) <-> ATP + L-glutamine zwitterion + tRNA(Gln)  (intracellular)
   Genes: NMBNZ0533_1533
   KEGG R03652

7. Asp-tRNA(Asn):L-glutamine amido-ligase (ADP-forming) (MNXR36000_i), EC 6.3.5.6
   H2O + ATP + L-glutamine zwitterion + L-aspartyl-tRNA(Asn) <-> 2 H(+) + ADP + L-glutamate + Asn-tRNA(Asn) + phosphate  (intracellular)
   Genes: NMBNZ0533_1342 or NMBNZ0533_1343 or NMBNZ0533_1345
   KEGG R04212

8. L-Isoleucine:tRNA(Ile) ligase (AMP-forming) (MNXR48610_i), EC 6.1.1.5
   H(+) + diphosphate(3-) + AMP + L-isoleucyl-tRNA(Ile) <-> L-isoleucine zwitterion + ATP + tRNA(Ile)  (intracellular)
   Genes: NMBNZ0533_0490
   KEGG R03656

9. L-Histidine:tRNA(His) ligase (AMP-forming) (MNXR48609_i), EC 6.1.1.21
   H(+) + diphosphate(3-) + AMP + L-histidyl-tRNA(His) <-> L-histidine zwitterion + ATP + tRNA(His)  (intracellular)
   Genes: NMBNZ0533_0896
   KEGG R03655

10. L-Phenylalanine:tRNA(Ala) ligase (AMP-forming) (MNXR48614_i), EC 6.1.1.20
   H(+) + diphosphate(3-) + AMP + L-phenylalanyl-tRNA(Phe) <-> ATP + tRNA(Phe) + L-phenylalanine  (intracellular)
   Genes: NMBNZ0533_0773 or NMBNZ0533_0777
   KEGG R03660

11. L-Arginine:tRNA(Arg) ligase (AMP-forming) (MNXR48603_i), EC 6.1.1.19
   2 H(+) + diphosphate(3-) + AMP + Arg-tRNA(Arg) <-> ATP + L-argininium(1+) + tRNA(Arg)  (intracellular)
   Genes: NMBNZ0533_1482
   KEGG R03646

12. glycine:tRNA(Gly) ligase (AMP-forming) (MNXR48608_i), EC 6.1.1.14
   H(+) + diphosphate(3-) + AMP + glycyl-tRNA(Gly) <-> glycine + ATP + tRNA(Gly)  (intracellular)
   Genes: NMBNZ0533_0393 or NMBNZ0533_0395
   KEGG R03654

13. L-Aspartate:tRNA(Asp) ligase (AMP-forming) (MNXR55086_i), EC 6.1.1.12, 6.1.1.23
   ATP + L-aspartate(1-) + tRNA(Asp) <-> diphosphate(3-) + AMP + L-aspartyl-tRNA(Asn)  (intracellular)
   Genes: NMBNZ0533_1785
   KEGG R05577

14. L-Serine:tRNA(Ser) ligase (AMP-forming) (MNXR48615_i), EC 6.1.1.11
   H(+) + diphosphate(3-) + AMP + L-seryl-tRNA(Ser) <-> ATP + L-serine + tRNA(Ser)  (intracellular)
   Genes: NMBNZ0533_1663
   KEGG R03662

15. L-serine:tRNASec ligase (AMP-forming) (MNXR60695_i), EC 6.1.1.11
   H(+) + ATP + L-serine + tRNA(Sec) <-> diphosphate(3-) + AMP + L-seryl-tRNA(Sec)  (intracellular)
   Genes: NMBNZ0533_1663
   KEGG R08218

16. L-Valine:tRNAVal ligase (AMP-forming) (MNXR50045_i), EC 6.1.1.9
   H(+) + diphosphate(3-) + AMP + L-valyl-tRNA(Val) <-> L-valine zwitterion + ATP + tRNA(Val)  (intracellular)
   Genes: NMBNZ0533_0178
   KEGG R03665

17. L-Alanine:tRNA(Ala) ligase (AMP-forming) (MNXR39686_i), EC 6.1.1.7
   H(+) + diphosphate(3-) + AMP + Ala-tRNA(Ala) <-> ATP + L-alanine zwitterion + tRNA(Ala)  (intracellular)
   Genes: NMBNZ0533_1574
   KEGG R03038

18. L-Lysine:tRNALys ligase (AMP-forming) (MNXR55679_i), EC 6.1.1.6
   H(+) + ATP + L-lysinium(1+) + MNXM95609 <-> diphosphate(3-) + AMP + L-lysyl-tRNA(Lys)  (intracellular)
   Genes: NMBNZ0533_1404
   KEGG R03658

19. L-Threonine:tRNA(Thr) ligase (AMP-forming) (MNXR48616_i), EC 6.1.1.3
   H(+) + diphosphate(3-) + AMP + L-threonyl-tRNA(Thr) <-> L-threonine zwitterion + ATP + tRNA(Thr)  (intracellular)
   Genes: NMBNZ0533_0768
   KEGG R03663

20. L-Tryptophan -tRNA(Trp) ligase (AMP-forming) (MNXR48617_i), EC 6.1.1.2
   H(+) + diphosphate(3-) + AMP + L-tryptophyl-tRNA(Trp) <-> ATP + tRNA(Trp) + L-tryptophan zwitterion  (intracellular)
   Genes: NMBNZ0533_1449
   KEGG R03664

21. L-Tyrosine:tRNA(Tyr) ligase (AMP-forming) (MNXR39679_i), EC 6.1.1.1
   H(+) + diphosphate(3-) + AMP + L-tyrosyl-tRNA(Tyr) <-> ATP + L-tyrosine zwitterion + tRNA(Tyr)  (intracellular)
   Genes: NMBNZ0533_0488
   KEGG R02918

22. L-proline:tRNA(Pro) ligase (AMP-forming) (MNXR39691_i), EC 6.1.1.15
   H(+) + diphosphate(3-) + AMP + L-prolyl-tRNA(Pro) <-> L-proline + ATP + tRNA(Pro)  (intracellular)
   Genes: NMBNZ0533_1327
   KEGG R03661